Pathway: Biosynthesis of cofactors - Salmonella enterica subsp. enterica serovar Enteritidis OLF-SE1-1019-1 (part 1 of 2)
KEGG pathway senl01240
Organism: Salmonella enterica subsp. enterica serovar Enteritidis OLF-SE1-1019-1 (Prokaryotes > Bacteria > Enterobacteria > Salmonella)
Projected from a reference pathway through KEGG orthologs, so not all of it need apply to this organism.
Class: Pathway map

## Heme biosynthesis, plants and bacteria, glutamate => heme (module M00121, complete in this genome)
1. L-Glutamate => L-Glutamyl-tRNA(Glu). tRNA(Glu) + L-Glutamate + ATP <=> L-Glutamyl-tRNA(Glu) + Diphosphate + AMP (R05578, EC 6.1.1.17). Catalysed by glutamyl-tRNA synthetase: gltX (IY59_12485).
2. L-Glutamyl-tRNA(Glu) => (S)-4-Amino-5-oxopentanoate. L-Glutamyl-tRNA(Glu) + NADPH + H+ <=> (S)-4-Amino-5-oxopentanoate + tRNA(Glu) + NADP+ (R04109, EC 1.2.1.70). Catalysed by glutamyl-tRNA reductase: hemA (IY59_06645).
3. (S)-4-Amino-5-oxopentanoate => 5-Aminolevulinate. 5-Aminolevulinate <=> (S)-4-Amino-5-oxopentanoate (R02272, EC 5.4.3.8). Catalysed by glutamate-1-semialdehyde 2,1-aminomutase: IY59_01055.
4. 5-Aminolevulinate => Porphobilinogen. 2 5-Aminolevulinate <=> Porphobilinogen + 2 H2O (R00036, EC 4.2.1.24). Catalysed by porphobilinogen synthase: IY59_01845.
5. Porphobilinogen => Hydroxymethylbilane. 4 Porphobilinogen + H2O <=> Hydroxymethylbilane + 4 Ammonia (R00084, EC 2.5.1.61). Catalysed by hydroxymethylbilane synthase: hemC (IY59_19785).
6. Hydroxymethylbilane => Uroporphyrinogen III. Hydroxymethylbilane <=> Uroporphyrinogen III + H2O (R03165, EC 4.2.1.75). Catalysed by uroporphyrinogen-III synthase: hemD (IY59_19780).
7. Uroporphyrinogen III => Coproporphyrinogen III. Uroporphyrinogen III <=> Coproporphyrinogen III + 4 CO2 (R03197, EC 4.1.1.37). Catalysed by uroporphyrinogen decarboxylase: hemE (IY59_20960).
8. Coproporphyrinogen III => Protoporphyrinogen IX. Coproporphyrinogen III + Oxygen <=> Protoporphyrinogen IX + 2 CO2 + 2 H2O (R03220, EC 1.3.3.3). Catalysed by coproporphyrinogen III oxidase: IY59_12680. Alternatively: Coproporphyrinogen III + 2 S-Adenosyl-L-methionine <=> Protoporphyrinogen IX + 2 CO2 + 2 L-Methionine + 2 5'-Deoxyadenosine (R06895, EC 1.3.98.3). Catalysed by oxygen-independent coproporphyrinogen III oxidase: IY59_20100, IY59_20135.
9. Protoporphyrinogen IX => Protoporphyrin. Protoporphyrinogen IX + 3 Quinone <=> Protoporphyrin + 3 Hydroquinone (R09489, EC 1.3.5.3). Catalysed by menaquinone-dependent protoporphyrinogen oxidase: hemG (IY59_20015).
10. Protoporphyrin => Heme. Protoporphyrin + Fe2+ <=> Heme + 2 H+ (R00310, EC 4.98.1.1). Catalysed by protoporphyrin/coproporphyrin ferrochelatase: IY59_02445.

## Cobalamin biosynthesis, cobyrinate a,c-diamide => cobalamin (module M00122, complete in this genome)
1. Cob(II)yrinate a,c diamide => Adenosyl cobyrinate a,c diamide. 2 ATP + 2 Cob(II)yrinate a,c diamide + [Reduced NADPH---hemoprotein reductase] <=> 2 Triphosphate + 2 Adenosyl cobyrinate a,c diamide + [Oxidized NADPH---hemoprotein reductase] (R12184, EC 2.5.1.17). Catalysed by cob(I)alamin adenosyltransferase: IY59_06935.
2. Adenosyl cobyrinate a,c diamide => Adenosyl cobyrinate hexaamide. Adenosyl cobyrinate a,c diamide + 4 L-Glutamine + 4 ATP + 4 H2O <=> Adenosyl cobyrinate hexaamide + 4 L-Glutamate + 4 Orthophosphate + 4 ADP (R05225, EC 6.3.5.10). Catalysed by adenosylcobyric acid synthase: IY59_10475.
3. Adenosyl cobyrinate hexaamide => Adenosyl cobinamide. ATP + Adenosyl cobyrinate hexaamide + (R)-1-Aminopropan-2-ol <=> ADP + Orthophosphate + Adenosyl cobinamide (R07302, EC 6.3.1.10). Catalysed by adenosylcobinamide-phosphate synthase: IY59_10550.
4. Adenosyl cobinamide => Adenosyl cobinamide phosphate. Adenosyl cobinamide + ATP <=> Adenosyl cobinamide phosphate + ADP (R05221, EC 2.7.1.156). Catalysed by adenosylcobinamide kinase / adenosylcobinamide-phosphate guanylyltransferase: cobU (IY59_10470). Alternatively: Adenosyl cobinamide + GTP <=> Adenosyl cobinamide phosphate + GDP (R06558, EC 2.7.1.156). Catalysed by adenosylcobinamide kinase / adenosylcobinamide-phosphate guanylyltransferase: cobU.
* Alternative to steps 3-4: Adenosyl cobyrinate hexaamide => Adenosyl cobinamide phosphate. Adenosyl cobyrinate hexaamide + D-1-Aminopropan-2-ol O-phosphate + ATP <=> Adenosyl cobinamide phosphate + ADP + Orthophosphate (R06529, EC 6.3.1.10). Catalysed by adenosylcobinamide-phosphate synthase: IY59_10550.
5. Adenosyl cobinamide phosphate => Adenosine-GDP-cobinamide. Adenosyl cobinamide phosphate + GTP <=> Adenosine-GDP-cobinamide + Diphosphate (R05222, EC 2.7.7.62). Catalysed by adenosylcobinamide kinase / adenosylcobinamide-phosphate guanylyltransferase: cobU.
6. New starting compound: Dimethylbenzimidazole => N1-(5-Phospho-alpha-D-ribosyl)-5,6-dimethylbenzimidazole. Nicotinate D-ribonucleotide + Dimethylbenzimidazole <=> Nicotinate + N1-(5-Phospho-alpha-D-ribosyl)-5,6-dimethylbenzimidazole + H+ (R04148, EC 2.4.2.21). Catalysed by nicotinate-nucleotide--dimethylbenzimidazole phosphoribosyltransferase: cobT (IY59_10460).
7. N1-(5-Phospho-alpha-D-ribosyl)-5,6-dimethylbenzimidazole => alpha-Ribazole. N1-(5-Phospho-alpha-D-ribosyl)-5,6-dimethylbenzimidazole + H2O <=> alpha-Ribazole + Orthophosphate (R04594, EC 3.1.3.73). Catalysed by alpha-ribazole phosphatase: IY59_03185.
8. Adenosine-GDP-cobinamide + alpha-Ribazole => Cobamide coenzyme. Cobamide coenzyme + GMP <=> Adenosine-GDP-cobinamide + alpha-Ribazole (R05223, EC 2.7.8.26). Catalysed by adenosylcobinamide-GDP ribazoletransferase: cobS (IY59_10465).

## Pimeloyl-ACP biosynthesis, BioC-BioH pathway, malonyl-ACP => pimeloyl-ACP (module M00572, complete in this genome)
1. Malonyl-[acyl-carrier protein] => Malonyl-[acp] methyl ester. S-Adenosyl-L-methionine + Malonyl-[acyl-carrier protein] <=> S-Adenosyl-L-homocysteine + Malonyl-[acp] methyl ester (R09543, EC 2.1.1.197). Catalysed by malonyl-CoA O-methyltransferase: IY59_03905.
2. Malonyl-[acp] methyl ester => 3-Ketoglutaryl-[acp] methyl ester. Malonyl-[acp] methyl ester + Malonyl-[acyl-carrier protein] <=> 3-Ketoglutaryl-[acp] methyl ester + CO2 + Acyl-carrier protein (R10115, EC 2.3.1.179, 2.3.1.41). Catalysed by 3-oxoacyl-[acyl-carrier-protein] synthase I: IY59_12275; 3-oxoacyl-[acyl-carrier-protein] synthase II: IY59_09845.
3. 3-Ketoglutaryl-[acp] methyl ester => 3-Hydroxyglutaryl-[acp] methyl ester. 3-Ketoglutaryl-[acp] methyl ester + NADPH + H+ <=> 3-Hydroxyglutaryl-[acp] methyl ester + NADP+ (R10116, EC 1.1.1.100). Catalysed by 3-oxoacyl-[acyl-carrier protein] reductase: fabG (IY59_09855).
4. 3-Hydroxyglutaryl-[acp] methyl ester => Enoylglutaryl-[acp] methyl ester. 3-Hydroxyglutaryl-[acp] methyl ester <=> Enoylglutaryl-[acp] methyl ester + H2O (R10117, EC 4.2.1.59). Catalysed by 3-hydroxyacyl-[acyl-carrier-protein] dehydratase: IY59_01185.
5. Enoylglutaryl-[acp] methyl ester => Glutaryl-[acp] methyl ester. Enoylglutaryl-[acp] methyl ester + NADPH + H+ <=> Glutaryl-[acp] methyl ester + NADP+ (R10118, EC 1.3.1.10). Catalysed by enoyl-[acyl-carrier protein] reductase I: IY59_07040.
6. Glutaryl-[acp] methyl ester => 3-Ketopimeloyl-[acp] methyl ester. Glutaryl-[acp] methyl ester + Malonyl-[acyl-carrier protein] <=> 3-Ketopimeloyl-[acp] methyl ester + CO2 + Acyl-carrier protein (R10119, EC 2.3.1.179, 2.3.1.41). Catalysed by 3-oxoacyl-[acyl-carrier-protein] synthase I: IY59_12275; 3-oxoacyl-[acyl-carrier-protein] synthase II: IY59_09845.
7. 3-Ketopimeloyl-[acp] methyl ester => 3-Hydroxypimeloyl-[acp] methyl ester. 3-Ketopimeloyl-[acp] methyl ester + NADPH + H+ <=> 3-Hydroxypimeloyl-[acp] methyl ester + NADP+ (R10120, EC 1.1.1.100). Catalysed by 3-oxoacyl-[acyl-carrier protein] reductase: fabG.
8. 3-Hydroxypimeloyl-[acp] methyl ester => Enoylpimeloyl-[acp] methyl ester. 3-Hydroxypimeloyl-[acp] methyl ester <=> Enoylpimeloyl-[acp] methyl ester + H2O (R10121, EC 4.2.1.59). Catalysed by 3-hydroxyacyl-[acyl-carrier-protein] dehydratase: IY59_01185.
9. Enoylpimeloyl-[acp] methyl ester => Pimeloyl-[acyl-carrier protein] methyl ester. Enoylpimeloyl-[acp] methyl ester + NADPH + H+ <=> Pimeloyl-[acyl-carrier protein] methyl ester + NADP+ (R10122, EC 1.3.1.10). Catalysed by enoyl-[acyl-carrier protein] reductase I: IY59_07040.
10. Pimeloyl-[acyl-carrier protein] methyl ester => Pimeloyl-[acyl-carrier protein]. Pimeloyl-[acyl-carrier protein] methyl ester + H2O <=> Pimeloyl-[acyl-carrier protein] + Methanol (R09725, EC 3.1.1.85). Catalysed by pimeloyl-[acyl-carrier protein] methyl ester esterase: IY59_17640.

## Riboflavin biosynthesis, plants and bacteria, GTP => riboflavin/FMN/FAD (module M00125, complete in this genome)
1. GTP => 2,5-Diamino-6-(5-phospho-D-ribosylamino)pyrimidin-4(3H)-one. GTP + 4 H2O <=> Formate + 2,5-Diamino-6-(5-phospho-D-ribosylamino)pyrimidin-4(3H)-one + 2 Orthophosphate (R00425, EC 3.5.4.25). Catalysed by GTP cyclohydrolase II: ribA (IY59_06980).
2. 2,5-Diamino-6-(5-phospho-D-ribosylamino)pyrimidin-4(3H)-one => 5-Amino-6-(5'-phosphoribosylamino)uracil. 2,5-Diamino-6-(5-phospho-D-ribosylamino)pyrimidin-4(3H)-one + H2O <=> 5-Amino-6-(5'-phosphoribosylamino)uracil + Ammonia (R03459, EC 3.5.4.26). Catalysed by diaminohydroxyphosphoribosylaminopyrimidine deaminase / 5-amino-6-(5-phosphoribosylamino)uracil reductase: ribD (IY59_02080).
3. 5-Amino-6-(5'-phosphoribosylamino)uracil => 5-Amino-6-(5'-phospho-D-ribitylamino)uracil. 5-Amino-6-(5'-phospho-D-ribitylamino)uracil + NADP+ <=> 5-Amino-6-(5'-phosphoribosylamino)uracil + NADPH + H+ (R03458, EC 1.1.1.193). Catalysed by diaminohydroxyphosphoribosylaminopyrimidine deaminase / 5-amino-6-(5-phosphoribosylamino)uracil reductase: ribD.
4. 5-Amino-6-(5'-phospho-D-ribitylamino)uracil => 5-Amino-6-(1-D-ribitylamino)uracil. 5-Amino-6-(5'-phospho-D-ribitylamino)uracil + H2O <=> 5-Amino-6-(1-D-ribitylamino)uracil + Orthophosphate (R07280, EC 3.1.3.104). Catalysed by FMN hydrolase / 5-amino-6-(5-phospho-D-ribitylamino)uracil phosphatase: IY59_04285; FMN hydrolase / 5-amino-6-(5-phospho-D-ribitylamino)uracil phosphatase: IY59_19830.
5. New starting compound: D-Ribulose 5-phosphate => L-3,4-Dihydroxybutan-2-one 4-phosphate. D-Ribulose 5-phosphate <=> L-3,4-Dihydroxybutan-2-one 4-phosphate + Formate (R07281, EC 4.1.99.12). Catalysed by 3,4-dihydroxy 2-butanone 4-phosphate synthase: ribB (IY59_16060).
6. 5-Amino-6-(1-D-ribitylamino)uracil + L-3,4-Dihydroxybutan-2-one 4-phosphate => 6,7-Dimethyl-8-(D-ribityl)lumazine. 5-Amino-6-(1-D-ribitylamino)uracil + L-3,4-Dihydroxybutan-2-one 4-phosphate <=> 6,7-Dimethyl-8-(D-ribityl)lumazine + 2 H2O + Orthophosphate (R04457, EC 2.5.1.78). Catalysed by 6,7-dimethyl-8-ribityllumazine synthase: ribH (IY59_02085).
7. 6,7-Dimethyl-8-(D-ribityl)lumazine => Riboflavin. 2 6,7-Dimethyl-8-(D-ribityl)lumazine <=> Riboflavin + 5-Amino-6-(1-D-ribitylamino)uracil (R00066, EC 2.5.1.9). Catalysed by riboflavin synthase: IY59_08590.
8. Riboflavin => FMN. ATP + Riboflavin <=> ADP + FMN (R00549, EC 2.7.1.26). Catalysed by riboflavin kinase / FMN adenylyltransferase: IY59_00235.
9. FMN => FAD. ATP + FMN <=> Diphosphate + FAD (R00161, EC 2.7.7.2). Catalysed by riboflavin kinase / FMN adenylyltransferase: IY59_00235.

## Menaquinone biosynthesis, chorismate (+ polyprenyl-PP) => menaquinol (module M00116, complete in this genome)
1. Chorismate <=> Isochorismate (R01717, EC 5.4.4.2). Catalysed by menaquinone-specific isochorismate synthase: IY59_11910.
2. Isochorismate => 2-Succinyl-5-enolpyruvyl-6-hydroxy-3-cyclohexene-1-carboxylate. Isochorismate + 2-Oxoglutarate <=> 2-Succinyl-5-enolpyruvyl-6-hydroxy-3-cyclohexene-1-carboxylate + CO2 (R08165, EC 2.2.1.9). Catalysed by 2-succinyl-5-enolpyruvyl-6-hydroxy-3-cyclohexene-1-carboxylate synthase: IY59_11905.
3. 2-Succinyl-5-enolpyruvyl-6-hydroxy-3-cyclohexene-1-carboxylate => (1R,6R)-6-Hydroxy-2-succinylcyclohexa-2,4-diene-1-carboxylate. 2-Succinyl-5-enolpyruvyl-6-hydroxy-3-cyclohexene-1-carboxylate <=> (1R,6R)-6-Hydroxy-2-succinylcyclohexa-2,4-diene-1-carboxylate + Pyruvate (R08166, EC 4.2.99.20). Catalysed by 2-succinyl-6-hydroxy-2,4-cyclohexadiene-1-carboxylate synthase: IY59_11900.
4. (1R,6R)-6-Hydroxy-2-succinylcyclohexa-2,4-diene-1-carboxylate => 2-Succinylbenzoate. 2-Succinylbenzoate + H2O <=> (1R,6R)-6-Hydroxy-2-succinylcyclohexa-2,4-diene-1-carboxylate (R04031, EC 4.2.1.113). Catalysed by o-succinylbenzoate synthase: IY59_11890.
5. 2-Succinylbenzoate => 2-Succinylbenzoyl-CoA. ATP + 2-Succinylbenzoate + CoA <=> AMP + Diphosphate + 2-Succinylbenzoyl-CoA (R04030, EC 6.2.1.26). Catalysed by o-succinylbenzoate---CoA ligase: IY59_11885.
6. 2-Succinylbenzoyl-CoA => 1,4-Dihydroxy-2-naphthoyl-CoA. 2-Succinylbenzoyl-CoA <=> 1,4-Dihydroxy-2-naphthoyl-CoA + H2O (R07263, EC 4.1.3.36). Catalysed by naphthoate synthase: IY59_11895.
7. 1,4-Dihydroxy-2-naphthoyl-CoA => 1,4-Dihydroxy-2-naphthoate. 1,4-Dihydroxy-2-naphthoyl-CoA + H2O <=> 1,4-Dihydroxy-2-naphthoate + CoA (R07262, EC 3.1.2.28). Catalysed by 1,4-dihydroxy-2-naphthoyl-CoA hydrolase: IY59_08890.
8. 1,4-Dihydroxy-2-naphthoate + all-trans-Polyprenyl diphosphate => Demethylmenaquinol. all-trans-Polyprenyl diphosphate + 1,4-Dihydroxy-2-naphthoate <=> Demethylmenaquinol + Diphosphate + CO2 (R10757, EC 2.5.1.74). Catalysed by 1,4-dihydroxy-2-naphthoate polyprenyltransferase: IY59_20550.
9. Demethylmenaquinol => Menaquinol. Demethylmenaquinol + S-Adenosyl-L-methionine <=> Menaquinol + S-Adenosyl-L-homocysteine (R09736, EC 2.1.1.163). Catalysed by demethylmenaquinone methyltransferase / 2-methoxy-6-polyprenyl-1,4-benzoquinol methylase: ubiE (IY59_19935).

## Ubiquinone biosynthesis, prokaryotes, chorismate (+ polyprenyl-PP) => ubiquinol (module M00117, complete in this genome)
1. Chorismate <=> 4-Hydroxybenzoate. 4-Hydroxybenzoate + Pyruvate <=> Chorismate (R01302, EC 4.1.3.40). Catalysed by chorismate lyase: ubiC (IY59_21205).
2. 4-Hydroxybenzoate + all-trans-Polyprenyl diphosphate => 4-Hydroxy-3-polyprenylbenzoate. all-trans-Polyprenyl diphosphate + 4-Hydroxybenzoate <=> 4-Hydroxy-3-polyprenylbenzoate + Diphosphate (R05000, EC 2.5.1.39). Catalysed by 4-hydroxybenzoate polyprenyltransferase: ubiA (IY59_21210).
3. 4-Hydroxy-3-polyprenylbenzoate => 2-Polyprenylphenol. 2-Polyprenylphenol + CO2 <=> 4-Hydroxy-3-polyprenylbenzoate (R04985, EC 4.1.1.98). Catalysed by 4-hydroxy-3-polyprenylbenzoate decarboxylase: IY59_19975; flavin prenyltransferase: IY59_12160, IY59_14625.
4. 2-Polyprenylphenol => 2-Polyprenyl-6-hydroxyphenol. 2-Polyprenylphenol + NADPH + H+ + Oxygen <=> 2-Polyprenyl-6-hydroxyphenol + NADP+ + H2O (R08768, EC 1.14.13.240). Catalysed by 2-polyprenylphenol 6-hydroxylase: IY59_15340.
5. 2-Polyprenyl-6-hydroxyphenol => 2-Polyprenyl-6-methoxyphenol. 2-Polyprenyl-6-hydroxyphenol + S-Adenosyl-L-methionine <=> 2-Polyprenyl-6-methoxyphenol + S-Adenosyl-L-homocysteine (R08769, EC 2.1.1.222). Catalysed by 2-polyprenyl-6-hydroxyphenyl methylase / 3-demethylubiquinone-9 3-methyltransferase: IY59_11735.
6. 2-Polyprenyl-6-methoxyphenol => 2-Methoxy-6-all-trans-polyprenyl-1,4-benzoquinol. 2-Polyprenyl-6-methoxyphenol + Oxygen <=> 2-Methoxy-6-all-trans-polyprenyl-1,4-benzoquinol + H2O (R12658, EC 1.14.13.-). Catalysed by 2-octaprenyl-6-methoxyphenol hydroxylase: IY59_15345.
7. 2-Methoxy-6-all-trans-polyprenyl-1,4-benzoquinol => 5-Methoxy-2-methyl-3-(all-trans-polyprenyl)benzene-1,4-diol. S-Adenosyl-L-methionine + 2-Methoxy-6-all-trans-polyprenyl-1,4-benzoquinol <=> S-Adenosyl-L-homocysteine + 5-Methoxy-2-methyl-3-(all-trans-polyprenyl)benzene-1,4-diol (R09737, EC 2.1.1.201). Catalysed by demethylmenaquinone methyltransferase / 2-methoxy-6-polyprenyl-1,4-benzoquinol methylase: ubiE.
8. 5-Methoxy-2-methyl-3-(all-trans-polyprenyl)benzene-1,4-diol => 3-Demethylubiquinol. 5-Methoxy-2-methyl-3-(all-trans-polyprenyl)benzene-1,4-diol + Reduced acceptor + Oxygen <=> 3-Demethylubiquinol + Acceptor + H2O (R12067, EC 1.14.99.60). Catalysed by 3-demethoxyubiquinol 3-hydroxylase: ubiF (IY59_03325).
9. 3-Demethylubiquinol => Ubiquinol. S-Adenosyl-L-methionine + 3-Demethylubiquinol <=> S-Adenosyl-L-homocysteine + Ubiquinol (R12657, EC 2.1.1.64). Catalysed by 2-polyprenyl-6-hydroxyphenyl methylase / 3-demethylubiquinone-9 3-methyltransferase: IY59_11735.

## Thiamine biosynthesis, prokaryotes, AIR (+ DXP/tyrosine) => TMP/TPP (module M00127, complete in this genome)
1. Sulfur-carrier protein => Adenylyl-[sulfur-carrier protein]. Sulfur-carrier protein + ATP <=> Adenylyl-[sulfur-carrier protein] + Diphosphate (R07459, EC 2.7.7.73). Catalysed by sulfur carrier protein ThiS adenylyltransferase: IY59_20935.
2. Adenylyl-[sulfur-carrier protein] => Thiocarboxy-[sulfur-carrier protein]. [Enzyme]-S-sulfanylcysteine + Adenylyl-[sulfur-carrier protein] + Reduced acceptor <=> AMP + Thiocarboxy-[sulfur-carrier protein] + [Enzyme]-cysteine + Acceptor (R07461, EC 2.8.1.4). Catalysed by tRNA uracil 4-sulfurtransferase: IY59_02125.
3. New starting compound: L-Tyrosine => Iminoglycine. L-Tyrosine + S-Adenosyl-L-methionine + Reduced acceptor <=> Iminoglycine + 4-Cresol + 5'-Deoxyadenosine + L-Methionine + Acceptor (R10246, EC 4.1.99.19). Catalysed by 2-iminoacetate synthase: thiH (IY59_20920).
4. 1-Deoxy-D-xylulose 5-phosphate + Iminoglycine + Thiocarboxy-[sulfur-carrier protein] => 2-[(2R,5Z)-2-Carboxy-4-methylthiazol-5(2H)-ylidene]ethyl phosphate. 1-Deoxy-D-xylulose 5-phosphate + Iminoglycine + Thiocarboxy-[sulfur-carrier protein] <=> 2-[(2R,5Z)-2-Carboxy-4-methylthiazol-5(2H)-ylidene]ethyl phosphate + Sulfur-carrier protein + 2 H2O (R10247, EC 2.8.1.10). Catalysed by thiazole synthase: IY59_20925.
5. 2-[(2R,5Z)-2-Carboxy-4-methylthiazol-5(2H)-ylidene]ethyl phosphate => 2-(2-Carboxy-4-methylthiazol-5-yl)ethyl phosphate. Reaction R09977. No gene is listed for this step.
6. New starting compound: Aminoimidazole ribotide => 4-Amino-2-methyl-5-(phosphooxymethyl)pyrimidine. Aminoimidazole ribotide + S-Adenosyl-L-methionine <=> 4-Amino-2-methyl-5-(phosphooxymethyl)pyrimidine + 5'-Deoxyadenosine + L-Methionine + Formate + CO (R03472, EC 4.1.99.17). Catalysed by phosphomethylpyrimidine synthase: IY59_20945.
7. 4-Amino-2-methyl-5-(phosphooxymethyl)pyrimidine => 4-Amino-5-hydroxymethyl-2-methylpyrimidine diphosphate. ATP + 4-Amino-2-methyl-5-(phosphooxymethyl)pyrimidine <=> ADP + 4-Amino-5-hydroxymethyl-2-methylpyrimidine diphosphate (R04509, EC 2.7.4.7). Catalysed by hydroxymethylpyrimidine/phosphomethylpyrimidine kinase: IY59_11115.
8. 4-Amino-5-hydroxymethyl-2-methylpyrimidine diphosphate + 2-(2-Carboxy-4-methylthiazol-5-yl)ethyl phosphate => Thiamin monophosphate. 4-Amino-5-hydroxymethyl-2-methylpyrimidine diphosphate + 2-(2-Carboxy-4-methylthiazol-5-yl)ethyl phosphate <=> Thiamin monophosphate + Diphosphate + CO2 (R10712, EC 2.5.1.3). Catalysed by thiamine-phosphate pyrophosphorylase: IY59_20940.
9. Thiamin monophosphate => Thiamin diphosphate. ATP + Thiamin monophosphate <=> ADP + Thiamin diphosphate (R00617, EC 2.7.4.16). Catalysed by thiamine-monophosphate kinase: IY59_02095.

## Siroheme biosynthesis, glutamyl-tRNA => siroheme (module M00846, complete in this genome)
1. L-Glutamyl-tRNA(Glu) => (S)-4-Amino-5-oxopentanoate. Reaction R04109 (hemA), as in step 2 of module M00121.
2. (S)-4-Amino-5-oxopentanoate => 5-Aminolevulinate. Reaction R02272 (IY59_01055), as in step 3 of module M00121.
3. 5-Aminolevulinate => Porphobilinogen. Reaction R00036 (IY59_01845), as in step 4 of module M00121.
4. Porphobilinogen => Hydroxymethylbilane. Reaction R00084 (hemC), as in step 5 of module M00121.
5. Hydroxymethylbilane => Uroporphyrinogen III. Reaction R03165 (hemD), as in step 6 of module M00121.
6. Uroporphyrinogen III => Precorrin 2. 2 S-Adenosyl-L-methionine + Uroporphyrinogen III <=> 2 S-Adenosyl-L-homocysteine + Precorrin 2 (R03194, EC 2.1.1.107). Catalysed by uroporphyrin-III C-methyltransferase / precorrin-2 dehydrogenase / sirohydrochlorin ferrochelatase: cysG (IY59_17485); uroporphyrin-III C-methyltransferase: IY59_19775.
7. Precorrin 2 => Sirohydrochlorin. Precorrin 2 + NAD+ <=> Sirohydrochlorin + NADH + H+ (R03947, EC 1.3.1.76). Catalysed by uroporphyrin-III C-methyltransferase / precorrin-2 dehydrogenase / sirohydrochlorin ferrochelatase: cysG.
8. Sirohydrochlorin => Siroheme. Siroheme + 2 H+ <=> Fe2+ + Sirohydrochlorin (R02864, EC 4.99.1.4). Catalysed by uroporphyrin-III C-methyltransferase / precorrin-2 dehydrogenase / sirohydrochlorin ferrochelatase: cysG.

## Ubiquinone biosynthesis, O2-independent, prokaryotes, chorismate (+ polyprenyl-PP) => ubiquinol (module M00989, complete in this genome)
1. Chorismate <=> 4-Hydroxybenzoate. Reaction R01302 (ubiC), as in step 1 of module M00117.
2. 4-Hydroxybenzoate + all-trans-Polyprenyl diphosphate => 4-Hydroxy-3-polyprenylbenzoate. Reaction R05000 (ubiA), as in step 2 of module M00117.
3. 4-Hydroxy-3-polyprenylbenzoate => 2-Polyprenylphenol. Reaction R04985 (IY59_19975, IY59_12160, IY59_14625), as in step 3 of module M00117.
4. 2-Polyprenylphenol => 2-Polyprenyl-6-hydroxyphenol. 2-Polyprenylphenol + Prephenate + Acceptor <=> 2-Polyprenyl-6-hydroxyphenol + Phenylpyruvate + CO2 + Reduced acceptor (R13439, EC 1.97.1.15). Catalysed by 2-(all-trans-polyprenyl)phenol 6-hydroxylase (prephenate) UbiU: IY59_16430; 2-(all-trans-polyprenyl)phenol 6-hydroxylase (prephenate) UbiV: IY59_16435.
5. 2-Polyprenyl-6-hydroxyphenol => 2-Polyprenyl-6-methoxyphenol. Reaction R08769 (IY59_11735), as in step 5 of module M00117.
6. 2-Polyprenyl-6-methoxyphenol => 2-Methoxy-6-all-trans-polyprenyl-1,4-benzoquinol. 2-Polyprenyl-6-methoxyphenol + Prephenate + Acceptor <=> 2-Methoxy-6-all-trans-polyprenyl-1,4-benzoquinol + Phenylpyruvate + CO2 + Reduced acceptor (R13440, EC 1.97.1.15). Catalysed by 2-(all-trans-polyprenyl)phenol 6-hydroxylase (prephenate) UbiU: IY59_16430; 2-(all-trans-polyprenyl)phenol 6-hydroxylase (prephenate) UbiV: IY59_16435.
7. 2-Methoxy-6-all-trans-polyprenyl-1,4-benzoquinol => 5-Methoxy-2-methyl-3-(all-trans-polyprenyl)benzene-1,4-diol. Reaction R09737 (ubiE), as in step 7 of module M00117.
8. 5-Methoxy-2-methyl-3-(all-trans-polyprenyl)benzene-1,4-diol => 3-Demethylubiquinol. 5-Methoxy-2-methyl-3-(all-trans-polyprenyl)benzene-1,4-diol + Prephenate + Acceptor <=> 3-Demethylubiquinol + Phenylpyruvate + CO2 + Reduced acceptor (R13441, EC 1.97.1.15). Catalysed by 2-(all-trans-polyprenyl)phenol 6-hydroxylase (prephenate) UbiU: IY59_16430; 2-(all-trans-polyprenyl)phenol 6-hydroxylase (prephenate) UbiV: IY59_16435.
9. 3-Demethylubiquinol => Ubiquinol. Reaction R12657 (IY59_11735), as in step 9 of module M00117.

## Tetrahydrofolate biosynthesis, GTP => THF (module M00126, complete in this genome)
1. GTP => Formamidopyrimidine nucleoside triphosphate. GTP + H2O <=> Formamidopyrimidine nucleoside triphosphate (R00428, EC 3.5.4.16). Catalysed by GTP cyclohydrolase IA: folE (IY59_11355).
2. Formamidopyrimidine nucleoside triphosphate => 2,5-Diaminopyrimidine nucleoside triphosphate. Formamidopyrimidine nucleoside triphosphate + H2O <=> 2,5-Diaminopyrimidine nucleoside triphosphate + Formate (R05046, EC 3.5.4.16). Catalysed by GTP cyclohydrolase IA: folE.
3. 2,5-Diaminopyrimidine nucleoside triphosphate <=> 2,5-Diamino-6-(5'-triphosphoryl-3',4'-trihydroxy-2'-oxopentyl)-amino-4-oxopyrimidine (R05048, EC 3.5.4.16). Catalysed by GTP cyclohydrolase IA: folE.
4. 2,5-Diamino-6-(5'-triphosphoryl-3',4'-trihydroxy-2'-oxopentyl)-amino-4-oxopyrimidine => 7,8-Dihydroneopterin 3'-triphosphate. 7,8-Dihydroneopterin 3'-triphosphate + H2O <=> 2,5-Diamino-6-(5'-triphosphoryl-3',4'-trihydroxy-2'-oxopentyl)-amino-4-oxopyrimidine (R04639, EC 3.5.4.16). Catalysed by GTP cyclohydrolase IA: folE.
5. 7,8-Dihydroneopterin 3'-triphosphate => Dihydroneopterin phosphate. 7,8-Dihydroneopterin 3'-triphosphate + H2O <=> Dihydroneopterin phosphate + Diphosphate (R04638, EC 3.6.1.67). Catalysed by dihydroneopterin triphosphate diphosphatase: nudB (IY59_05815).
6. Dihydroneopterin phosphate => 7,8-Dihydroneopterin. Reaction R04621. No gene is listed for this step.
7. 7,8-Dihydroneopterin => 6-(Hydroxymethyl)-7,8-dihydropterin. 7,8-Dihydroneopterin <=> Glycolaldehyde + 6-(Hydroxymethyl)-7,8-dihydropterin (R03504, EC 4.1.2.25). Catalysed by 7,8-dihydroneopterin aldolase/epimerase/oxygenase: folB (IY59_16115).
8. 6-(Hydroxymethyl)-7,8-dihydropterin => 6-Hydroxymethyl-7,8-dihydropterin diphosphate. ATP + 6-(Hydroxymethyl)-7,8-dihydropterin <=> AMP + 6-Hydroxymethyl-7,8-dihydropterin diphosphate (R03503, EC 2.7.6.3). Catalysed by 2-amino-4-hydroxy-6-hydroxymethyldihydropteridine diphosphokinase: IY59_00960.
9. From the product of step 7: 6-(Hydroxymethyl)-7,8-dihydropterin => Dihydropteroate. 6-(Hydroxymethyl)-7,8-dihydropterin + 4-Aminobenzoate <=> Dihydropteroate + H2O (R03066, EC 2.5.1.15). Catalysed by dihydropteroate synthase: folP (IY59_16535).
10. From the product of step 8: 6-Hydroxymethyl-7,8-dihydropterin diphosphate => Dihydropteroate. 6-Hydroxymethyl-7,8-dihydropterin diphosphate + 4-Aminobenzoate <=> Diphosphate + Dihydropteroate (R03067, EC 2.5.1.15). Catalysed by dihydropteroate synthase: folP.
11. Dihydropteroate => Dihydrofolate. ATP + Dihydropteroate + L-Glutamate <=> ADP + Orthophosphate + Dihydrofolate (R02237, EC 6.3.2.12, 6.3.2.17). Catalysed by dihydrofolate synthase / folylpolyglutamate synthase: IY59_12210.
12. Dihydrofolate <=> Tetrahydrofolate. Tetrahydrofolate + NAD+ <=> Dihydrofolate + NADH + H+ (R00936, EC 1.5.1.3). Catalysed by dihydrofolate reductase: folA (IY59_00455). Alternatively: Tetrahydrofolate + NADP+ <=> Dihydrofolate + NADPH + H+ (R00939, EC 1.5.1.3). Catalysed by dihydrofolate reductase: folA.

## Pyridoxal phosphate biosynthesis, erythrose-4P => pyridoxal-P (module M00124, complete in this genome)
1. D-Erythrose 4-phosphate <=> 4-Phospho-D-erythronate. D-Erythrose 4-phosphate + NAD+ + H2O <=> 4-Phospho-D-erythronate + NADH + H+ (R01825, EC 1.2.1.72). Catalysed by D-erythrose 4-phosphate dehydrogenase: gapA (IY59_15410).
2. 4-Phospho-D-erythronate <=> 2-Oxo-3-hydroxy-4-phosphobutanoate. 4-Phospho-D-erythronate + NAD+ <=> 2-Oxo-3-hydroxy-4-phosphobutanoate + NADH + H+ (R04210, EC 1.1.1.290). Catalysed by erythronate-4-phosphate dehydrogenase: IY59_12235.
